A KEGG organism pathway
Organism: Thermococcus barossii (Prokaryotes > Archaea > Methanobacteriota > Thermococcus)
Derived from the reference map by orthology, which does not show that the pathway is active here.

Reactions:
  Phenol => 4-Hydroxybenzoate. 4-Hydroxybenzoate <=> Phenol + CO2 (R01238, EC 4.1.1.61). Catalysed by flavin prenyltransferase: A3L01_04060.

This pathway is Degradation of aromatic compounds - Thermococcus barossii.
KEGG pathway tbs01220
Class: Pathway map
